metaCyc (sthiele/pyasp): nicotine degradation V
Organism: an organism or community that the file does not name
10 reactions.
The model file names no subsystems; reactions are grouped by the subsystem or pathway that their identifiers have in BiGG, VMH, KEGG or MetaCyc, so a group may be only a fragment of its pathway.

- cotinine: C10H12N2O ⇌ cotinine N-oxide: C10H12N2O2 in the CCO-CYTOSOL. RXN66-166, no gene assigned.
- cotinine: C10H12N2O ⇌ cotinine methonium ion: C11H15N2O in the CCO-CYTOSOL. RXN66-167, no gene assigned.
- cotinine: C10H12N2O + UDP-D-glucuronate: C15H19N2O18P2 ⇌ cotinine-glucuronide: C16H20N2O7 + UDP: C9H11N2O12P2 in the CCO-CYTOSOL. RXN66-168, no gene assigned.
- trans-3'-hydroxycotinine: C10H12N2O2 + UDP-D-glucuronate: C15H19N2O18P2 ⇌ H+: H + trans-3-hydroxycotinine-glucuronide: C16H19N2O8 + UDP: C9H11N2O12P2 in the CCO-CYTOSOL. RXN66-162, no gene assigned.
- H+: H + cotinine: C10H12N2O + NADPH: C21H26N7O17P3 + oxygen: O2 ⇌ trans-3'-hydroxycotinine: C10H12N2O2 + NADP+: C21H25N7O17P3 + H2O: H2O in the CCO-CYTOSOL. RXN66-161, no gene assigned.
- H+: H + cotinine: C10H12N2O + NADPH: C21H26N7O17P3 + oxygen: O2 ⇌ 5'-hydroxycotinine: C10H12N2O2 + NADP+: C21H25N7O17P3 + H2O: H2O in the CCO-CYTOSOL. RXN66-163, no gene assigned.
- 5'-hydroxycotinine: C10H12N2O2 ⇌ 4-oxo-4-(3-pyridyl)-N-methylbutanamide: C10H12N2O2 in the CCO-CYTOSOL. RXN66-164, no gene assigned.
- 4-oxo-4-(3-pyridyl)-N-methylbutanamide: C10H12N2O2 ⇌ 4-oxo-4-(3-pyridyl)-butanoate: C9H8NO3 in the CCO-CYTOSOL. RXN66-165, no gene assigned.
- H+: H + cotinine: C10H12N2O + NADPH: C21H26N7O17P3 + oxygen: O2 ⇌ N'-hydroxymethyl-norcotinine: C10H12N2O2 + NADP+: C21H25N7O17P3 + H2O: H2O in the CCO-CYTOSOL. RXN66-169, no gene assigned.
- N'-hydroxymethyl-norcotinine: C10H12N2O2 + NADPH: C21H26N7O17P3 + oxygen: O2 ⇌ norcotinine: C9H10N2O + NADP+: C21H25N7O17P3 + H2O: H2O in the CCO-CYTOSOL. RXN66-170, no gene assigned.